Pathway: Biosynthesis of amino acids - Klebsiella pneumoniae subsp. pneumoniae KPNIH32
KEGG pathway kpg01230
Organism: Klebsiella pneumoniae subsp. pneumoniae KPNIH32 (Prokaryotes > Bacteria > Enterobacteria > Klebsiella)
Derived from the reference map by orthology, which does not show that the pathway is active here.
Class: Pathway map

This map presents a modular architecture of the biosynthesis pathways of twenty amino acids, which may be viewed as consisting of the core part and its extensions. The core part is the KEGG module for conversion of three-carbon compounds from glyceraldehyde-3P to pyruvate, together with the pathways around serine and glycine. This KEGG module is the most conserved one in the KEGG MODULE database and is found in almost all the completely sequenced genomes. The extensions are the pathways containing the reaction modules RM001, RM033, RM032, and RM002 for biosynthesis of branched-chain amino acids (left) and basic amino acids (bottom), and the pathways for biosynthesis of histidine and aromatic amino acids (top right). It is interesting to note that the so-called essential amino acids that cannot be synthesized in human and other organisms generally appear in these extensions. Furthermore, the bottom extension of basic amino acids appears to be most divergent containing multiple pathways for lysine biosynthesis and multiple gene sets for arginine biosynthesis.

[Valine/isoleucine biosynthesis, pyruvate => valine / 2-oxobutanoate => isoleucine (module M00019, complete in this genome)]
1) Pyruvate => (S)-2-Acetolactate. (S)-2-Acetolactate + CO2 <=> 2 Pyruvate (R00226, EC 2.2.1.6). Catalysed by acetolactate synthase I/II/III large subunit: KPNIH32_00625, KPNIH32_04260, KPNIH32_15375, KPNIH32_21770, KPNIH32_23145, KPNIH32_27295; acetolactate synthase I/III small subunit: ilvH (KPNIH32_04265), KPNIH32_27290; acetolactate synthase II small subunit: ilvM (KPNIH32_00630).
2) (S)-2-Acetolactate <=> 3-Hydroxy-3-methyl-2-oxobutanoic acid (R05071, EC 1.1.1.86). Catalysed by ketol-acid reductoisomerase: KPNIH32_00655.
3) 3-Hydroxy-3-methyl-2-oxobutanoic acid => (R)-2,3-Dihydroxy-3-methylbutanoate. (R)-2,3-Dihydroxy-3-methylbutanoate + NADP+ <=> 3-Hydroxy-3-methyl-2-oxobutanoic acid + NADPH + H+ (R04440, EC 1.1.1.86). Catalysed by ketol-acid reductoisomerase: KPNIH32_00655.
  Alternative to steps 2-3: (S)-2-Acetolactate => (R)-2,3-Dihydroxy-3-methylbutanoate. (R)-2,3-Dihydroxy-3-methylbutanoate + NADP+ <=> (S)-2-Acetolactate + NADPH + H+ (R04439, EC 1.1.1.86). Catalysed by ketol-acid reductoisomerase: KPNIH32_00655.
4) (R)-2,3-Dihydroxy-3-methylbutanoate => 3-Methyl-2-oxobutanoic acid. (R)-2,3-Dihydroxy-3-methylbutanoate <=> 3-Methyl-2-oxobutanoic acid + H2O (R04441, EC 4.2.1.9). Catalysed by dihydroxy-acid dehydratase: KPNIH32_00640.
5) 3-Methyl-2-oxobutanoic acid <=> L-Valine. L-Valine + 2-Oxoglutarate <=> 3-Methyl-2-oxobutanoic acid + L-Glutamate (R01214, EC 2.6.1.42). Catalysed by branched-chain amino acid aminotransferase: KPNIH32_00635.
6) New starting compound: 2-Oxobutanoate => (S)-2-Aceto-2-hydroxybutanoate. Pyruvate + 2-Oxobutanoate <=> (S)-2-Aceto-2-hydroxybutanoate + CO2 (R08648, EC 2.2.1.6). Catalysed by acetolactate synthase I/II/III large subunit: KPNIH32_00625, KPNIH32_04260, KPNIH32_15375, KPNIH32_21770, KPNIH32_23145, KPNIH32_27295; acetolactate synthase I/III small subunit: ilvH, KPNIH32_27290; acetolactate synthase II small subunit: ilvM.
7) (S)-2-Aceto-2-hydroxybutanoate <=> (R)-3-Hydroxy-3-methyl-2-oxopentanoate (R05069, EC 1.1.1.86). Catalysed by ketol-acid reductoisomerase: KPNIH32_00655.
8) (R)-3-Hydroxy-3-methyl-2-oxopentanoate => (R)-2,3-Dihydroxy-3-methylpentanoate. (R)-2,3-Dihydroxy-3-methylpentanoate + NADP+ <=> (R)-3-Hydroxy-3-methyl-2-oxopentanoate + NADPH + H+ (R05068, EC 1.1.1.86). Catalysed by ketol-acid reductoisomerase: KPNIH32_00655.
9) (R)-2,3-Dihydroxy-3-methylpentanoate => (S)-3-Methyl-2-oxopentanoic acid. (R)-2,3-Dihydroxy-3-methylpentanoate <=> (S)-3-Methyl-2-oxopentanoic acid + H2O (R05070, EC 4.2.1.9). Catalysed by dihydroxy-acid dehydratase: KPNIH32_00640.
10) (S)-3-Methyl-2-oxopentanoic acid <=> L-Isoleucine. L-Isoleucine + 2-Oxoglutarate <=> (S)-3-Methyl-2-oxopentanoic acid + L-Glutamate (R02199, EC 2.6.1.42). Catalysed by branched-chain amino acid aminotransferase: KPNIH32_00635.

[Lysine biosynthesis, succinyl-DAP pathway, aspartate => lysine (module M00016, complete in this genome)]
1) L-Aspartate => 4-Phospho-L-aspartate. ATP + L-Aspartate <=> ADP + 4-Phospho-L-aspartate (R00480, EC 2.7.2.4). Catalysed by aspartate kinase: KPNIH32_01380; bifunctional aspartokinase / homoserine dehydrogenase 1: thrA (KPNIH32_03825); bifunctional aspartokinase / homoserine dehydrogenase 2: metL (KPNIH32_00455).
2) 4-Phospho-L-aspartate => L-Aspartate 4-semialdehyde. L-Aspartate 4-semialdehyde + Orthophosphate + NADP+ <=> 4-Phospho-L-aspartate + NADPH + H+ (R02291, EC 1.2.1.11). Catalysed by aspartate-semialdehyde dehydrogenase: KPNIH32_13860, KPNIH32_25840.
3) L-Aspartate 4-semialdehyde => (2S,4S)-4-Hydroxy-2,3,4,5-tetrahydrodipicolinate. L-Aspartate 4-semialdehyde + Pyruvate <=> (2S,4S)-4-Hydroxy-2,3,4,5-tetrahydrodipicolinate + H2O (R10147, EC 4.3.3.7). Catalysed by 4-hydroxy-tetrahydrodipicolinate synthase: KPNIH32_13070, KPNIH32_17255, KPNIH32_19955.
4) (2S,4S)-4-Hydroxy-2,3,4,5-tetrahydrodipicolinate => 2,3,4,5-Tetrahydrodipicolinate. 2,3,4,5-Tetrahydrodipicolinate + NAD+ + H2O <=> (2S,4S)-4-Hydroxy-2,3,4,5-tetrahydrodipicolinate + NADH + H+ (R04198, EC 1.17.1.8). Catalysed by 4-hydroxy-tetrahydrodipicolinate reductase: KPNIH32_04015. Alternatively: 2,3,4,5-Tetrahydrodipicolinate + NADP+ + H2O <=> (2S,4S)-4-Hydroxy-2,3,4,5-tetrahydrodipicolinate + NADPH + H+ (R04199, EC 1.17.1.8). Catalysed by 4-hydroxy-tetrahydrodipicolinate reductase: KPNIH32_04015.
5) 2,3,4,5-Tetrahydrodipicolinate => N-Succinyl-2-L-amino-6-oxoheptanedioate. Succinyl-CoA + 2,3,4,5-Tetrahydrodipicolinate + H2O <=> CoA + N-Succinyl-2-L-amino-6-oxoheptanedioate (R04365, EC 2.3.1.117). Catalysed by 2,3,4,5-tetrahydropyridine-2,6-dicarboxylate N-succinyltransferase: dapD (KPNIH32_04800).
6) N-Succinyl-2-L-amino-6-oxoheptanedioate => N-Succinyl-LL-2,6-diaminoheptanedioate. N-Succinyl-LL-2,6-diaminoheptanedioate + 2-Oxoglutarate <=> N-Succinyl-2-L-amino-6-oxoheptanedioate + L-Glutamate (R04475, EC 2.6.1.17). Catalysed by acetylornithine/N-succinyldiaminopimelate aminotransferase: argD (KPNIH32_25555).
7) N-Succinyl-LL-2,6-diaminoheptanedioate => LL-2,6-Diaminoheptanedioate. N-Succinyl-LL-2,6-diaminoheptanedioate + H2O <=> Succinate + LL-2,6-Diaminoheptanedioate (R02734, EC 3.5.1.18). Catalysed by succinyl-diaminopimelate desuccinylase: KPNIH32_13645, KPNIH32_19920.
8) LL-2,6-Diaminoheptanedioate <=> meso-2,6-Diaminoheptanedioate (R02735, EC 5.1.1.7). Catalysed by diaminopimelate epimerase: dapF (KPNIH32_00845).
9) meso-2,6-Diaminoheptanedioate => L-Lysine. meso-2,6-Diaminoheptanedioate <=> L-Lysine + CO2 (R00451, EC 4.1.1.20). Catalysed by diaminopimelate decarboxylase: KPNIH32_22575.

[Methionine biosynthesis, aspartate => homoserine => methionine (module M00017, complete in this genome)]
1) L-Aspartate => 4-Phospho-L-aspartate. Reaction R00480 (KPNIH32_01380, thrA, metL), as in step 1 of module M00016.
2) 4-Phospho-L-aspartate => L-Aspartate 4-semialdehyde. Reaction R02291 (KPNIH32_13860, KPNIH32_25840), as in step 2 of module M00016.
3) L-Aspartate 4-semialdehyde => L-Homoserine. L-Homoserine + NAD+ <=> L-Aspartate 4-semialdehyde + NADH + H+ (R01773, EC 1.1.1.3). Catalysed by bifunctional aspartokinase / homoserine dehydrogenase 1: thrA; bifunctional aspartokinase / homoserine dehydrogenase 2: metL. Alternatively: L-Homoserine + NADP+ <=> L-Aspartate 4-semialdehyde + NADPH + H+ (R01775, EC 1.1.1.3). Catalysed by bifunctional aspartokinase / homoserine dehydrogenase 1: thrA; bifunctional aspartokinase / homoserine dehydrogenase 2: metL.
4) L-Homoserine => O-Succinyl-L-homoserine. Succinyl-CoA + L-Homoserine <=> CoA + O-Succinyl-L-homoserine (R01777, EC 2.3.1.46). Catalysed by homoserine O-succinyltransferase/O-acetyltransferase: KPNIH32_01290.
5) O-Succinyl-L-homoserine => L-Cystathionine. O-Succinyl-L-homoserine + L-Cysteine <=> L-Cystathionine + Succinate (R03260, EC 2.5.1.48). Catalysed by cystathionine gamma-synthase: KPNIH32_00450.
6) From the product of step 3: L-Homoserine => O-Phospho-L-homoserine. ATP + L-Homoserine <=> ADP + O-Phospho-L-homoserine (R01771, EC 2.7.1.39). Catalysed by homoserine kinase: KPNIH32_03830.
7) O-Phospho-L-homoserine => L-Cystathionine. Reaction R13363. No gene is listed for this step.
8) L-Cystathionine => L-Homocysteine. L-Cystathionine + H2O <=> L-Homocysteine + Ammonia + Pyruvate (R01286, EC 4.4.1.13). Catalysed by cysteine-S-conjugate beta-lyase: KPNIH32_23795; cysteine-S-conjugate beta-lyase: KPNIH32_12375.
9) L-Homocysteine => L-Methionine. 5-Methyltetrahydrofolate + L-Homocysteine <=> Tetrahydrofolate + L-Methionine (R00946, EC 2.1.1.13). Catalysed by 5-methyltetrahydrofolate--homocysteine methyltransferase: metH (KPNIH32_01315). Alternatively: 5-Methyltetrahydropteroyltri-L-glutamate + L-Homocysteine <=> Tetrahydropteroyltri-L-glutamate + L-Methionine (R04405, EC 2.1.1.14). Catalysed by 5-methyltetrahydropteroyltriglutamate--homocysteine methyltransferase: KPNIH32_00935, KPNIH32_15880.

[Histidine biosynthesis, PRPP => histidine (module M00026, complete in this genome)]
1) 5-Phospho-alpha-D-ribose 1-diphosphate => 1-(5-Phospho-D-ribosyl)-ATP. 1-(5-Phospho-D-ribosyl)-ATP + Diphosphate <=> ATP + 5-Phospho-alpha-D-ribose 1-diphosphate (R01071, EC 2.4.2.17). Catalysed by ATP phosphoribosyltransferase: hisG (KPNIH32_18195).
2) 1-(5-Phospho-D-ribosyl)-ATP => Phosphoribosyl-AMP. 1-(5-Phospho-D-ribosyl)-ATP + H2O <=> Phosphoribosyl-AMP + Diphosphate (R04035, EC 3.6.1.31). Catalysed by phosphoribosyl-AMP cyclohydrolase / phosphoribosyl-ATP pyrophosphohydrolase: KPNIH32_18230.
3) Phosphoribosyl-AMP => 5-(5-Phospho-D-ribosylaminoformimino)-1-(5-phosphoribosyl)-imidazole-4-carboxamide. Phosphoribosyl-AMP + H2O <=> 5-(5-Phospho-D-ribosylaminoformimino)-1-(5-phosphoribosyl)-imidazole-4-carboxamide (R04037, EC 3.5.4.19). Catalysed by phosphoribosyl-AMP cyclohydrolase / phosphoribosyl-ATP pyrophosphohydrolase: KPNIH32_18230.
4) 5-(5-Phospho-D-ribosylaminoformimino)-1-(5-phosphoribosyl)-imidazole-4-carboxamide <=> N-(5'-Phospho-D-1'-ribulosylformimino)-5-amino-1-(5''-phospho-D-ribosyl)-4-imidazolecarboxamide (R04640, EC 5.3.1.16). Catalysed by phosphoribosylformimino-5-aminoimidazole carboxamide ribotide isomerase: KPNIH32_18220.
5) N-(5'-Phospho-D-1'-ribulosylformimino)-5-amino-1-(5''-phospho-D-ribosyl)-4-imidazolecarboxamide => D-erythro-1-(Imidazol-4-yl)glycerol 3-phosphate. N-(5'-Phospho-D-1'-ribulosylformimino)-5-amino-1-(5''-phospho-D-ribosyl)-4-imidazolecarboxamide + L-Glutamine <=> D-erythro-1-(Imidazol-4-yl)glycerol 3-phosphate + 1-(5'-Phosphoribosyl)-5-amino-4-imidazolecarboxamide + L-Glutamate (R04558, EC 4.3.2.10). Catalysed by imidazole glycerol-phosphate synthase subunit HisF: KPNIH32_18225; imidazole glycerol-phosphate synthase subunit HisH: hisH (KPNIH32_18215).
6) D-erythro-1-(Imidazol-4-yl)glycerol 3-phosphate => 3-(Imidazol-4-yl)-2-oxopropyl phosphate. D-erythro-1-(Imidazol-4-yl)glycerol 3-phosphate <=> 3-(Imidazol-4-yl)-2-oxopropyl phosphate + H2O (R03457, EC 4.2.1.19). Catalysed by imidazoleglycerol-phosphate dehydratase / histidinol-phosphatase: KPNIH32_18210.
7) 3-(Imidazol-4-yl)-2-oxopropyl phosphate => L-Histidinol phosphate. L-Histidinol phosphate + 2-Oxoglutarate <=> 3-(Imidazol-4-yl)-2-oxopropyl phosphate + L-Glutamate (R03243, EC 2.6.1.9). Catalysed by histidinol-phosphate aminotransferase: KPNIH32_18205.
8) L-Histidinol phosphate => L-Histidinol. L-Histidinol phosphate + H2O <=> L-Histidinol + Orthophosphate (R03013, EC 3.1.3.15). Catalysed by imidazoleglycerol-phosphate dehydratase / histidinol-phosphatase: KPNIH32_18210.
9) L-Histidinol => L-Histidinal. L-Histidinol + NAD+ <=> L-Histidinal + NADH + H+ (R03012, EC 1.1.1.23). Catalysed by histidinol dehydrogenase: hisD (KPNIH32_18200).
10) L-Histidinal => L-Histidine. L-Histidinal + H2O + NAD+ <=> L-Histidine + NADH + H+ (R01163, EC 1.1.1.23). Catalysed by histidinol dehydrogenase: hisD.

[Shikimate pathway, phosphoenolpyruvate + erythrose-4P => chorismate (module M00022, complete in this genome)]
1) Phosphoenolpyruvate + D-Erythrose 4-phosphate => 2-Dehydro-3-deoxy-D-arabino-heptonate 7-phosphate. Phosphoenolpyruvate + D-Erythrose 4-phosphate + H2O <=> 2-Dehydro-3-deoxy-D-arabino-heptonate 7-phosphate + Orthophosphate (R01826, EC 2.5.1.54). Catalysed by 3-deoxy-7-phosphoheptulonate synthase: KPNIH32_08315, KPNIH32_15935, KPNIH32_20795.
2) 2-Dehydro-3-deoxy-D-arabino-heptonate 7-phosphate => 3-Dehydroquinate. 2-Dehydro-3-deoxy-D-arabino-heptonate 7-phosphate <=> 3-Dehydroquinate + Orthophosphate (R03083, EC 4.2.3.4). Catalysed by 3-dehydroquinate synthase: aroB (KPNIH32_25635).
3) 3-Dehydroquinate => 3-Dehydroshikimate. 3-Dehydroquinate <=> 3-Dehydroshikimate + H2O (R03084, EC 4.2.1.10). Catalysed by 3-dehydroquinate dehydratase I: KPNIH32_04210; 3-dehydroquinate dehydratase II: KPNIH32_25030.
4) 3-Dehydroshikimate => Shikimate. Shikimate + NADP+ <=> 3-Dehydroshikimate + NADPH + H+ (R02413, EC 1.1.1.25). Catalysed by shikimate dehydrogenase: KPNIH32_01325, KPNIH32_25235.
5) Shikimate => Shikimate 3-phosphate. ATP + Shikimate <=> ADP + Shikimate 3-phosphate (R02412, EC 2.7.1.71). Catalysed by shikimate kinase: KPNIH32_05635, aroK (KPNIH32_25640).
6) Shikimate 3-phosphate => 5-O-(1-Carboxyvinyl)-3-phosphoshikimate. Phosphoenolpyruvate + Shikimate 3-phosphate <=> Orthophosphate + 5-O-(1-Carboxyvinyl)-3-phosphoshikimate (R03460, EC 2.5.1.19). Catalysed by 3-phosphoshikimate 1-carboxyvinyltransferase: KPNIH32_09455.
7) 5-O-(1-Carboxyvinyl)-3-phosphoshikimate => Chorismate. 5-O-(1-Carboxyvinyl)-3-phosphoshikimate <=> Chorismate + Orthophosphate (R01714, EC 4.2.3.5). Catalysed by chorismate synthase: KPNIH32_19460.

[Tryptophan biosynthesis, chorismate => tryptophan (module M00023, complete in this genome)]
1) Chorismate => Anthranilate. Chorismate + Ammonia <=> Anthranilate + Pyruvate + H2O (R00985, EC 4.1.3.27). Catalysed by anthranilate synthase component I: KPNIH32_11120; anthranilate synthase/phosphoribosyltransferase: KPNIH32_11115. Alternatively: Chorismate + L-Glutamine <=> Anthranilate + Pyruvate + L-Glutamate (R00986, EC 4.1.3.27). Catalysed by anthranilate synthase component I: KPNIH32_11120; anthranilate synthase/phosphoribosyltransferase: KPNIH32_11115.
2) Anthranilate => N-(5-Phospho-D-ribosyl)anthranilate. N-(5-Phospho-D-ribosyl)anthranilate + Diphosphate <=> Anthranilate + 5-Phospho-alpha-D-ribose 1-diphosphate (R01073, EC 2.4.2.18). Catalysed by anthranilate synthase/phosphoribosyltransferase: KPNIH32_11115.
3) N-(5-Phospho-D-ribosyl)anthranilate <=> 1-(2-Carboxyphenylamino)-1-deoxy-D-ribulose 5-phosphate (R03509, EC 5.3.1.24). Catalysed by indole-3-glycerol phosphate synthase / phosphoribosylanthranilate isomerase: KPNIH32_11110.
4) 1-(2-Carboxyphenylamino)-1-deoxy-D-ribulose 5-phosphate => Indoleglycerol phosphate. 1-(2-Carboxyphenylamino)-1-deoxy-D-ribulose 5-phosphate <=> Indoleglycerol phosphate + CO2 + H2O (R03508, EC 4.1.1.48). Catalysed by indole-3-glycerol phosphate synthase / phosphoribosylanthranilate isomerase: KPNIH32_11110.
5) Indoleglycerol phosphate => L-Tryptophan. L-Serine + Indoleglycerol phosphate <=> L-Tryptophan + D-Glyceraldehyde 3-phosphate + H2O (R02722, EC 4.2.1.20). Catalysed by tryptophan synthase alpha chain: KPNIH32_11100; tryptophan synthase beta chain: KPNIH32_11105.

[Glycolysis, core module involving three-carbon compounds (module M00002, complete in this genome)]
1) Glycerone phosphate <=> D-Glyceraldehyde 3-phosphate. D-Glyceraldehyde 3-phosphate <=> Glycerone phosphate (R01015, EC 5.3.1.1). Catalysed by triosephosphate isomerase (TIM): KPNIH32_26920.
2) D-Glyceraldehyde 3-phosphate <=> 3-Phospho-D-glyceroyl phosphate. D-Glyceraldehyde 3-phosphate + Orthophosphate + NAD+ <=> 3-Phospho-D-glyceroyl phosphate + NADH + H+ (R01061, EC 1.2.1.12). Catalysed by glyceraldehyde 3-phosphate dehydrogenase (phosphorylating): KPNIH32_10725, KPNIH32_12330, KPNIH32_13515.
3) 3-Phospho-D-glyceroyl phosphate <=> 3-Phospho-D-glycerate. ATP + 3-Phospho-D-glycerate <=> ADP + 3-Phospho-D-glyceroyl phosphate (R01512, EC 2.7.2.3). Catalysed by phosphoglycerate kinase: KPNIH32_23120.
4) 3-Phospho-D-glycerate <=> 2-Phospho-D-glycerate. 2-Phospho-D-glycerate <=> 3-Phospho-D-glycerate (R01518, EC 5.4.2.11, 5.4.2.12). Catalysed by 2,3-bisphosphoglycerate-dependent phosphoglycerate mutase: gpmA (KPNIH32_08320); 2,3-bisphosphoglycerate-independent phosphoglycerate mutase: KPNIH32_26670; 2,3-bisphosphoglycerate-dependent phosphoglycerate mutase: KPNIH32_03780.
5) 2-Phospho-D-glycerate <=> Phosphoenolpyruvate. 2-Phospho-D-glycerate <=> Phosphoenolpyruvate + H2O (R00658, EC 4.2.1.11). Catalysed by enolase 1/2/3: eno (KPNIH32_21970).
6) Phosphoenolpyruvate => Pyruvate. ATP + Pyruvate <=> ADP + Phosphoenolpyruvate (R00200, EC 2.7.1.40). Catalysed by pyruvate kinase: KPNIH32_15765, KPNIH32_17060.

[Ornithine biosynthesis, glutamate => ornithine (module M00028, complete in this genome)]
1) L-Glutamate => N-Acetyl-L-glutamate. Acetyl-CoA + L-Glutamate <=> CoA + N-Acetyl-L-glutamate (R00259, EC 2.3.1.1). Catalysed by amino-acid N-acetyltransferase: KPNIH32_22435.
2) N-Acetyl-L-glutamate => N-Acetyl-L-glutamate 5-phosphate. ATP + N-Acetyl-L-glutamate <=> ADP + N-Acetyl-L-glutamate 5-phosphate (R02649, EC 2.7.2.8). Catalysed by acetylglutamate kinase: KPNIH32_00525.
3) N-Acetyl-L-glutamate 5-phosphate => N-Acetyl-L-glutamate 5-semialdehyde. N-Acetyl-L-glutamate 5-semialdehyde + Orthophosphate + NADP+ <=> N-Acetyl-L-glutamate 5-phosphate + NADPH + H+ (R03443, EC 1.2.1.38). Catalysed by N-acetyl-gamma-glutamyl-phosphate reductase: KPNIH32_00520.
4) N-Acetyl-L-glutamate 5-semialdehyde => N-Acetylornithine. N-Acetylornithine + 2-Oxoglutarate <=> N-Acetyl-L-glutamate 5-semialdehyde + L-Glutamate (R02283, EC 2.6.1.11). Catalysed by acetylornithine/N-succinyldiaminopimelate aminotransferase: argD.
5) N-Acetylornithine => L-Ornithine. N-Acetylornithine + H2O <=> Acetate + L-Ornithine (R00669, EC 3.5.1.16). Catalysed by acetylornithine deacetylase: KPNIH32_00515.

[Pentose phosphate pathway, non-oxidative phase, fructose-6P => ribose-5P (module M00007, complete in this genome)]
1) D-Fructose 6-phosphate + D-Glyceraldehyde 3-phosphate <=> D-Erythrose 4-phosphate + D-Xylulose 5-phosphate (R01067, EC 2.2.1.1). Catalysed by transketolase: KPNIH32_07475, KPNIH32_07480, KPNIH32_08640, KPNIH32_08645, KPNIH32_19890, KPNIH32_23130.
2) D-Erythrose 4-phosphate + D-Fructose 6-phosphate <=> Sedoheptulose 7-phosphate + D-Glyceraldehyde 3-phosphate. Sedoheptulose 7-phosphate + D-Glyceraldehyde 3-phosphate <=> D-Erythrose 4-phosphate + D-Fructose 6-phosphate (R08575, EC 2.2.1.2). Catalysed by transaldolase: KPNIH32_03855, KPNIH32_19885.
3) Sedoheptulose 7-phosphate + D-Glyceraldehyde 3-phosphate <=> D-Ribose 5-phosphate + D-Xylulose 5-phosphate (R01641, EC 2.2.1.1). Catalysed by transketolase: KPNIH32_07475, KPNIH32_07480, KPNIH32_08640, KPNIH32_08645, KPNIH32_19890, KPNIH32_23130.
4) D-Xylulose 5-phosphate <=> D-Ribulose 5-phosphate. D-Ribulose 5-phosphate <=> D-Xylulose 5-phosphate (R01529, EC 5.1.3.1). Catalysed by ribulose-phosphate 3-epimerase: KPNIH32_25620.
5) D-Ribulose 5-phosphate <=> D-Ribose 5-phosphate. D-Ribose 5-phosphate <=> D-Ribulose 5-phosphate (R01056, EC 5.3.1.6). Catalysed by ribose 5-phosphate isomerase A: KPNIH32_23085.

[Serine biosynthesis, glycerate-3P => serine (module M00020, complete in this genome)]
1) 3-Phospho-D-glycerate <=> 3-Phosphonooxypyruvate. 3-Phospho-D-glycerate + NAD+ <=> 3-Phosphonooxypyruvate + NADH + H+ (R01513, EC 1.1.1.95). Catalysed by D-3-phosphoglycerate dehydrogenase / 2-oxoglutarate reductase: KPNIH32_05225, KPNIH32_07665, KPNIH32_23075.
2) 3-Phosphonooxypyruvate <=> O-Phospho-L-serine. O-Phospho-L-serine + 2-Oxoglutarate <=> 3-Phosphonooxypyruvate + L-Glutamate (R04173, EC 2.6.1.52). Catalysed by phosphoserine aminotransferase: KPNIH32_09450.
3) O-Phospho-L-serine => L-Serine. O-Phospho-L-serine + H2O <=> L-Serine + Orthophosphate (R00582, EC 3.1.3.3). Catalysed by phosphoserine phosphatase: serB (KPNIH32_03745).

[Phenylalanine biosynthesis, chorismate => phenylpyruvate => phenylalanine (module M00024, complete in this genome)]
1) Chorismate <=> Prephenate (R01715, EC 5.4.99.5). Catalysed by chorismate mutase / prephenate dehydratase: pheA (KPNIH32_20780); chorismate mutase / prephenate dehydrogenase: tyrA (KPNIH32_20790).
2) Prephenate => Phenylpyruvate. Prephenate <=> Phenylpyruvate + H2O + CO2 (R01373, EC 4.2.1.51, 4.2.1.91). Catalysed by cyclohexadienyl dehydratase: KPNIH32_21215; chorismate mutase / prephenate dehydratase: pheA.
3) Phenylpyruvate => L-Phenylalanine. L-Phenylalanine + 2-Oxoglutarate <=> Phenylpyruvate + L-Glutamate (R00694, EC 2.6.1.1, 2.6.1.57, 2.6.1.9). Catalysed by aspartate aminotransferase: KPNIH32_09550; histidinol-phosphate aminotransferase: KPNIH32_18205; aromatic-amino-acid transaminase: KPNIH32_01540, KPNIH32_12015.

[Tyrosine biosynthesis, chorismate => HPP => tyrosine (module M00025, complete in this genome)]
1) Chorismate => Prephenate. Reaction R01715 (pheA, tyrA), as in step 1 of module M00024.
2) Prephenate => 3-(4-Hydroxyphenyl)pyruvate. Prephenate + NAD+ <=> 3-(4-Hydroxyphenyl)pyruvate + CO2 + NADH + H+ (R01728, EC 1.3.1.12). Catalysed by chorismate mutase / prephenate dehydrogenase: tyrA.
3) 3-(4-Hydroxyphenyl)pyruvate => L-Tyrosine. L-Tyrosine + 2-Oxoglutarate <=> 3-(4-Hydroxyphenyl)pyruvate + L-Glutamate (R00734, EC 2.6.1.1, 2.6.1.57, 2.6.1.9). Catalysed by aspartate aminotransferase: KPNIH32_09550; histidinol-phosphate aminotransferase: KPNIH32_18205; aromatic-amino-acid transaminase: KPNIH32_01540, KPNIH32_12015.

[Citrate cycle, first carbon oxidation, oxaloacetate => 2-oxoglutarate (module M00010, complete in this genome)]
1) Oxaloacetate + Acetyl-CoA => Citrate. Citrate + CoA <=> Acetyl-CoA + H2O + Oxaloacetate (R00351, EC 2.3.3.1). Catalysed by citrate synthase: gltA (KPNIH32_06795), gltA (KPNIH32_08150).
2) Citrate => Isocitrate. Citrate <=> cis-Aconitate + H2O (R01325, EC 4.2.1.3). Catalysed by aconitate hydratase 2 / 2-methylisocitrate dehydratase: KPNIH32_04485; aconitate hydratase A / 2-methylisocitrate dehydratase: KPNIH32_11200. Then: Isocitrate <=> cis-Aconitate + H2O (R01900, EC 4.2.1.3). Catalysed by aconitate hydratase 2 / 2-methylisocitrate dehydratase: KPNIH32_04485; aconitate hydratase A / 2-methylisocitrate dehydratase: KPNIH32_11200. Alternatively: Citrate <=> Isocitrate (R01324, EC 4.2.1.3). Catalysed by aconitate hydratase 2 / 2-methylisocitrate dehydratase: KPNIH32_04485; aconitate hydratase A / 2-methylisocitrate dehydratase: KPNIH32_11200.
3) Isocitrate => 2-Oxoglutarate. Isocitrate + NADP+ <=> Oxalosuccinate + NADPH + H+ (R01899, EC 1.1.1.42). Catalysed by isocitrate dehydrogenase: KPNIH32_10435. Then: Oxalosuccinate <=> 2-Oxoglutarate + CO2 (R00268, EC 1.1.1.42). Catalysed by isocitrate dehydrogenase: KPNIH32_10435. Alternatively: Isocitrate + NADP+ <=> 2-Oxoglutarate + CO2 + NADPH + H+ (R00267, EC 1.1.1.42). Catalysed by isocitrate dehydrogenase: KPNIH32_10435.

[Proline biosynthesis, glutamate => proline (module M00015, complete in this genome)]
1) L-Glutamate => L-Glutamyl 5-phosphate. ATP + L-Glutamate <=> ADP + L-Glutamyl 5-phosphate (R00239, EC 2.7.2.11). Catalysed by glutamate 5-kinase: KPNIH32_05360.
2) L-Glutamyl 5-phosphate => L-Glutamate 5-semialdehyde. L-Glutamate 5-semialdehyde + Orthophosphate + NADP+ <=> L-Glutamyl 5-phosphate + NADPH + H+ (R03313, EC 1.2.1.41). Catalysed by glutamate-5-semialdehyde dehydrogenase: KPNIH32_05355.
3) L-Glutamate 5-semialdehyde => (S)-1-Pyrroline-5-carboxylate. L-Glutamate 5-semialdehyde <=> (S)-1-Pyrroline-5-carboxylate + H2O (R03314). Non-enzymatic.
4) (S)-1-Pyrroline-5-carboxylate => L-Proline. L-Proline + NADP+ <=> (S)-1-Pyrroline-5-carboxylate + NADPH + H+ (R01251, EC 1.5.1.2). Catalysed by pyrroline-5-carboxylate reductase: KPNIH32_05620.

[Arginine biosynthesis, ornithine => arginine (module M00844, complete in this genome)]
1) Carbamoyl phosphate + L-Ornithine => L-Citrulline. Carbamoyl phosphate + L-Ornithine <=> Orthophosphate + L-Citrulline (R01398, EC 2.1.3.3). Catalysed by ornithine carbamoyltransferase: KPNIH32_02775.
2) L-Citrulline + L-Aspartate => N-(L-Arginino)succinate. ATP + L-Citrulline + L-Aspartate <=> AMP + Diphosphate + N-(L-Arginino)succinate (R01954, EC 6.3.4.5). Catalysed by argininosuccinate synthase: KPNIH32_24650.
3) N-(L-Arginino)succinate => L-Arginine + Fumarate. N-(L-Arginino)succinate <=> Fumarate + L-Arginine (R01086, EC 4.3.2.1). Catalysed by argininosuccinate lyase: KPNIH32_00530.

[Cysteine biosynthesis, serine => cysteine (module M00021, complete in this genome)]
1) L-Serine => O-Acetyl-L-serine. L-Serine + Acetyl-CoA <=> O-Acetyl-L-serine + CoA (R00586, EC 2.3.1.30). Catalysed by serine O-acetyltransferase: cysE (KPNIH32_26645).
2) O-Acetyl-L-serine + Hydrogen sulfide => L-Cysteine. O-Acetyl-L-serine + Hydrogen sulfide <=> L-Cysteine + Acetate (R00897, EC 2.5.1.47). Catalysed by cysteine synthase: KPNIH32_19685.

[Cysteine biosynthesis, homocysteine + serine => cysteine (module M00338, complete in this genome)]
1) L-Serine + L-Homocysteine => L-Cystathionine. L-Serine + L-Homocysteine <=> L-Cystathionine + H2O (R01290, EC 4.2.1.22). Catalysed by cystathionine beta-synthase: KPNIH32_23700.
2) L-Cystathionine => L-Cysteine. L-Cystathionine + H2O <=> L-Cysteine + Ammonia + 2-Oxobutanoate (R01001, EC 4.4.1.1). Catalysed by cystathionine gamma-lyase: KPNIH32_23705.

[Cysteine biosynthesis, methionine => cysteine (module M00609, partly present)]
1) L-Methionine => S-Adenosyl-L-methionine. Orthophosphate + Diphosphate + S-Adenosyl-L-methionine <=> ATP + L-Methionine + H2O (R00177, EC 2.5.1.6). Catalysed by S-adenosylmethionine synthetase: KPNIH32_23235.
2) S-Adenosyl-L-methionine => S-Adenosyl-L-homocysteine. Reaction R10404. No gene is listed for this step.
3) S-Adenosyl-L-homocysteine => S-Ribosyl-L-homocysteine. S-Adenosyl-L-homocysteine + H2O <=> S-Ribosyl-L-homocysteine + Adenine (R00194, EC 3.2.2.9). Catalysed by adenosylhomocysteine nucleosidase: KPNIH32_04775.
4) S-Ribosyl-L-homocysteine => L-Homocysteine. S-Ribosyl-L-homocysteine <=> (S)-4,5-Dihydroxypentane-2,3-dione + L-Homocysteine (R01291, EC 4.4.1.21). Catalysed by S-ribosylhomocysteine lyase: KPNIH32_21420.
5) L-Homocysteine => L-Cystathionine. Reaction R10305. No gene is listed for this step.
6) L-Cystathionine => L-Cysteine. Reaction R01001 (KPNIH32_23705), as in step 2 of module M00338.

[Isoleucine biosynthesis, pyruvate => 2-oxobutanoate (module M00535, partly present)]
1) Pyruvate => (R)-2-Methylmalate. Reaction R07399. No gene is listed for this step.
2) (R)-2-Methylmalate => 2-Methylmaleate. (R)-2-Methylmalate <=> 2-Methylmaleate + H2O (R03896, EC 4.2.1.35). Catalysed by 3-isopropylmalate/(R)-2-methylmalate dehydratase large subunit: KPNIH32_04235; 3-isopropylmalate/(R)-2-methylmalate dehydratase small subunit: leuD (KPNIH32_04230).
3) 2-Methylmaleate => D-erythro-3-Methylmalate. 2-Methylmaleate + H2O <=> D-erythro-3-Methylmalate (R03898, EC 4.2.1.35). Catalysed by 3-isopropylmalate/(R)-2-methylmalate dehydratase large subunit: KPNIH32_04235; 3-isopropylmalate/(R)-2-methylmalate dehydratase small subunit: leuD.
4) D-erythro-3-Methylmalate => 2-Oxobutanoate. 2-Oxobutanoate + CO2 + NADH + H+ <=> D-erythro-3-Methylmalate + NAD+ (R00994, EC 1.1.1.85). Catalysed by 3-isopropylmalate dehydrogenase: KPNIH32_04240.

[Formaldehyde assimilation, ribulose monophosphate pathway (module M00345, partly present)]
1) D-Ribulose 5-phosphate + Formaldehyde <=> D-arabino-Hex-3-ulose 6-phosphate. Reaction R05338. No gene is listed for this step.
2) D-arabino-Hex-3-ulose 6-phosphate <=> D-Fructose 6-phosphate. Reaction R05339. No gene is listed for this step.
3) D-Fructose 6-phosphate <=> D-Fructose 1,6-bisphosphate. ATP + D-Fructose 6-phosphate <=> ADP + D-Fructose 1,6-bisphosphate (R00756, EC 2.7.1.11). Catalysed by 6-phosphofructokinase 1: KPNIH32_00240, KPNIH32_00395; 6-phosphofructokinase 2: KPNIH32_16040.
4) D-Fructose 1,6-bisphosphate <=> D-Glyceraldehyde 3-phosphate. D-Fructose 1,6-bisphosphate <=> Glycerone phosphate + D-Glyceraldehyde 3-phosphate (R01068, EC 4.1.2.13). Catalysed by fructose-bisphosphate aldolase, class II: KPNIH32_00255, KPNIH32_05720, KPNIH32_23115; fructose-bisphosphate aldolase, class I: KPNIH32_18575.

[Further reactions]
  N-Acetyl-L-citrulline => L-Citrulline. N-Acetyl-L-citrulline + H2O <=> Acetate + L-Citrulline (R09107, EC 3.5.1.16). Catalysed by acetylornithine deacetylase: KPNIH32_00515.
  L-Threonine => 2-Oxobutanoate. L-Threonine <=> 2-Oxobutanoate + Ammonia (R00996, EC 4.3.1.19). Catalysed by threonine dehydratase: KPNIH32_00645, KPNIH32_16645.
  O-Phospho-L-homoserine => L-Threonine. O-Phospho-L-homoserine + H2O <=> L-Threonine + Orthophosphate (R01466, EC 4.2.3.1). Catalysed by threonine synthase: KPNIH32_03835.
  Prephenate => L-Arogenate. Oxaloacetate + L-Arogenate <=> L-Aspartate + Prephenate (R01731, EC 2.6.1.57). Catalysed by aromatic-amino-acid transaminase: KPNIH32_01540, KPNIH32_12015.
  L-Arogenate => L-Phenylalanine. L-Arogenate <=> L-Phenylalanine + H2O + CO2 (R00691, EC 4.2.1.51, 4.2.1.91). Catalysed by cyclohexadienyl dehydratase: KPNIH32_21215; chorismate mutase / prephenate dehydratase: pheA.
  D-Ribose 5-phosphate => 5-Phospho-alpha-D-ribose 1-diphosphate. ATP + D-Ribose 5-phosphate <=> AMP + 5-Phospho-alpha-D-ribose 1-diphosphate (R01049, EC 2.7.6.1). Catalysed by ribose-phosphate pyrophosphokinase: KPNIH32_16345.
  L-Aspartate 4-semialdehyde => L-2,4-Diaminobutanoate. L-Glutamate + L-Aspartate 4-semialdehyde <=> 2-Oxoglutarate + L-2,4-Diaminobutanoate (R06977, EC 2.6.1.76). Catalysed by diaminobutyrate-2-oxoglutarate transaminase: KPNIH32_14050.
  3-Methyl-2-oxobutanoic acid => alpha-Isopropylmalate. alpha-Isopropylmalate + CoA <=> Acetyl-CoA + 3-Methyl-2-oxobutanoic acid + H2O (R01213, EC 2.3.3.13). Catalysed by 2-isopropylmalate synthase: KPNIH32_04245, KPNIH32_21410.
  alpha-Isopropylmalate => (2R,3S)-3-Isopropylmalate. (2R,3S)-3-Isopropylmalate <=> alpha-Isopropylmalate (R10170, EC 4.2.1.33). Catalysed by 3-isopropylmalate/(R)-2-methylmalate dehydratase large subunit: KPNIH32_04235; 3-isopropylmalate/(R)-2-methylmalate dehydratase small subunit: leuD.
  (2R,3S)-3-Isopropylmalate => 4-Methyl-2-oxopentanoate. (2R,3S)-3-Isopropylmalate + NAD+ <=> 4-Methyl-2-oxopentanoate + CO2 + NADH + H+ (R10052, EC 1.1.1.85). Catalysed by 3-isopropylmalate dehydrogenase: KPNIH32_04240.
  L-Aspartate <=> Oxaloacetate. L-Aspartate + 2-Oxoglutarate <=> Oxaloacetate + L-Glutamate (R00355, EC 2.6.1.1). Catalysed by aspartate aminotransferase: KPNIH32_09550.
  L-Aspartate => L-Asparagine. ATP + L-Aspartate + Ammonia <=> AMP + Diphosphate + L-Asparagine (R00483, EC 6.3.1.1). Catalysed by aspartate--ammonia ligase: KPNIH32_00015.
  L-Aspartate => L-Asparagine. ATP + L-Aspartate + L-Glutamine + H2O <=> AMP + Diphosphate + L-Asparagine + L-Glutamate (R00578, EC 6.3.5.4). Catalysed by asparagine synthase (glutamine-hydrolysing): asnB (KPNIH32_07970).
  L-Glutamate => L-Glutamine. ATP + L-Glutamate + Ammonia <=> ADP + Orthophosphate + L-Glutamine (R00253, EC 6.3.1.2). Catalysed by glutamine synthetase: glnA (KPNIH32_00155).
  L-Glutamine => L-Glutamate. 2 L-Glutamate + NADP+ <=> L-Glutamine + 2-Oxoglutarate + NADPH + H+ (R00114, EC 1.4.1.13). Catalysed by glutamate synthase (NADPH) large chain: gltB (KPNIH32_24875); glutamate synthase (NADPH) small chain: KPNIH32_24880.
  L-Threonine <=> Glycine. L-Threonine <=> Glycine + Acetaldehyde (R00751, EC 4.1.2.48). Catalysed by threonine aldolase: KPNIH32_09280.
  Glycine <=> L-Serine. 5,10-Methylenetetrahydrofolate + Glycine + H2O <=> Tetrahydrofolate + L-Serine (R00945, EC 2.1.2.1). Catalysed by glycine hydroxymethyltransferase: KPNIH32_20545.
  L-Serine => Pyruvate. L-Serine <=> Pyruvate + Ammonia (R00220, EC 4.3.1.17, 4.3.1.19). Catalysed by L-serine dehydratase: KPNIH32_16840, KPNIH32_22055; threonine dehydratase: KPNIH32_00645, KPNIH32_16645.
  2-Oxoglutarate <=> L-Glutamate. L-Alanine + 2-Oxoglutarate <=> Pyruvate + L-Glutamate (R00258, EC 2.6.1.2). Catalysed by alanine-synthesizing transaminase: KPNIH32_19260.
  (S)-1-Pyrroline-5-carboxylate => L-Proline. L-Proline + NAD+ <=> (S)-1-Pyrroline-5-carboxylate + NADH + H+ (R01248, EC 1.5.1.2). Catalysed by pyrroline-5-carboxylate reductase: KPNIH32_05620.
  O-Phospho-L-serine => L-Cysteine. O-Phospho-L-serine + Hydrogen sulfide <=> L-Cysteine + Orthophosphate (R07274, EC 2.5.1.47). Catalysed by cysteine synthase: KPNIH32_19685.
  O-Acetyl-L-serine => S-Sulfo-L-cysteine. O-Acetyl-L-serine + Thiosulfate <=> S-Sulfo-L-cysteine + Acetate (R03132, EC 2.5.1.144). Catalysed by S-sulfo-L-cysteine synthase (O-acetyl-L-serine-dependent): cysM (KPNIH32_19730).
  L-Histidinol => L-Histidine. L-Histidinol + 2 NAD+ + H2O <=> L-Histidine + 2 NADH + 2 H+ (R01158, EC 1.1.1.23). Catalysed by histidinol dehydrogenase: hisD.
  L-Leucine <=> 4-Methyl-2-oxopentanoate. L-Leucine + 2-Oxoglutarate <=> 4-Methyl-2-oxopentanoate + L-Glutamate (R01090, EC 2.6.1.42). Catalysed by branched-chain amino acid aminotransferase: KPNIH32_00635.

[Modules complete in this genome]
  Valine/isoleucine biosynthesis, pyruvate => valine / 2-oxobutanoate => isoleucine (M00019)
  Serine biosynthesis, glycerate-3P => serine (M00020)
  Cysteine biosynthesis, serine => cysteine (M00021)
  Shikimate pathway, phosphoenolpyruvate + erythrose-4P => chorismate (M00022)
  Tryptophan biosynthesis, chorismate => tryptophan (M00023)
  Phenylalanine biosynthesis, chorismate => phenylpyruvate => phenylalanine (M00024)
  Tyrosine biosynthesis, chorismate => HPP => tyrosine (M00025)
  Histidine biosynthesis, PRPP => histidine (M00026)
  Ornithine biosynthesis, glutamate => ornithine (M00028)
  Cysteine biosynthesis, homocysteine + serine => cysteine (M00338)
  Citrate cycle, first carbon oxidation, oxaloacetate => 2-oxoglutarate (M00010)
  Glycolysis, core module involving three-carbon compounds (M00002)
  PRPP biosynthesis, ribose-5P => PRPP (M00005)
  Pentose phosphate pathway, non-oxidative phase, fructose-6P => ribose-5P (M00007)
  Proline biosynthesis, glutamate => proline (M00015)
  Lysine biosynthesis, succinyl-DAP pathway, aspartate => lysine (M00016)
  Methionine biosynthesis, aspartate => homoserine => methionine (M00017)
  Threonine biosynthesis, aspartate => homoserine => threonine (M00018)
  Isoleucine biosynthesis, threonine => 2-oxobutanoate => isoleucine (M00570)
  Leucine biosynthesis, 2-oxoisovalerate => 2-oxoisocaproate (M00432)
  Arginine biosynthesis, ornithine => arginine (M00844)
